One subsystem of MEint11576 (celawson87/reverseEcology), a genome-scale metabolic model of an organism or community that the file does not name: 5 reactions and 31 genes.
The model file names no subsystems; reactions are grouped by the subsystem or pathway that their identifiers have in BiGG, VMH, KEGG or MetaCyc, so a group may be only a fragment of its pathway.

1. cytochrome oxidase bd (menaquinol-8: 2 protons)
   0.5 O2 [cytosol] + 2 H+ [cytosol] + Menaquinol 8 [cytosol] => H2O [cytosol] + 2 H+ [extracellular] + Menaquinone 8 [cytosol]
   Genes: MEint11576_CDS_1436

2. NADH dehydrogenase (ubiquinone-8 & 3.5 protons), EC 1.6.5.3
   NADH [cytosol] + 4.5 H+ [cytosol] + Ubiquinone-8 [cytosol] <=> NAD [cytosol] + 3.5 H+ [extracellular] + Ubiquinol-8 [cytosol]
   Genes: (MEint11576_CDS_1415 or MEint11576_CDS_2539) and (MEint11576_CDS_1416 or MEint11576_CDS_2538) and (MEint11576_CDS_2540 or MEint11576_CDS_1414) and MEint11576_CDS_1418 and (MEint11576_CDS_1409 or MEint11576_CDS_1558) and (MEint11576_CDS_2542 or MEint11576_CDS_1412) and (MEint11576_CDS_2545 or MEint11576_CDS_1561) and (MEint11576_CDS_2541 or MEint11576_CDS_1413) and (MEint11576_CDS_1417 or MEint11576_CDS_2537) and (MEint11576_CDS_1557 or MEint11576_CDS_1410) and (MEint11576_CDS_1411 or MEint11576_CDS_1556) and (MEint11576_CDS_1560 or MEint11576_CDS_2544) and MEint11576_CDS_1562 and (MEint11576_CDS_1408 or MEint11576_CDS_2543 or MEint11576_CDS_1559)

3. cytochrome oxidase bo3 (ubiquinol-8: 2.5 protons)
   0.5 O2 [cytosol] + 2.5 H+ [cytosol] + Ubiquinol-8 [cytosol] => H2O [cytosol] + 2.5 H+ [extracellular] + Ubiquinone-8 [cytosol]
   Genes: unknown genes and MEint11576_CDS_1436 and unknown genes and MEint11576_CDS_1348 and unknown genes

4. cytochrome-c reductase (menaquinol 7: 3 protons), EC 1.10.2.2
   H+ [cytosol] + 2 Cytochrome c3+ [cytosol] + mql7 [cytosol] <=> 3 H+ [extracellular] + 2 Cytochrome c2+ [cytosol] + Menaquinone 7 [cytosol]
   Genes: MEint11576_CDS_1567 and unknown genes

5. cytochrome-c oxidase (H+/e- = 2), EC 1.9.3.1
   0.5 O2 [cytosol] + 6 H+ [cytosol] + 2 Cytochrome c2+ [cytosol] <=> H2O [cytosol] + 4 H+ [extracellular] + 2 Cytochrome c3+ [cytosol]
   Genes: unknown genes and MEint11576_CDS_2562

Subsystem: Transport